Tetrahydrobiopterin metabolism in Akkermansia sp KLE1797
Subsystem of AGORA2 Akkermansia sp KLE1797, a genome-scale metabolic model of Akkermansia sp KLE1797, version 2.01. It holds 3 reactions and 3 genes.

1. 6, 7-Dihydropteridine Reductase, EC 1.5.1.34
   6,7-dihydrobiopterin + H+ + NADH → NAD+ + 5,6,7,8-tetrahydrobiopterin  (cytosol)
   Genes: HMPREF3038_RS03545 or HMPREF3038_RS05375

2. GTP Cyclohydrolase I, EC 3.5.4.16
   GTP + H2O → 7,8-dihydroneopterin 3-triphosphate(4-) + Formate + H+  (cytosol)
   Genes: HMPREF3038_RS11965

3. NADPH:6, 7-Dihydropteridine Oxidoreductase Ec:1.5.1.34
   6,7-dihydrobiopterin + H+ + NADPH → NADP+ + 5,6,7,8-tetrahydrobiopterin  (cytosol)
   Genes: HMPREF3038_RS05375 or HMPREF3038_RS03545

Genes: HMPREF3038_RS03545, HMPREF3038_RS05375, HMPREF3038_RS11965